Exchange/demand reaction in Ewingella americana ATCC 33852
Subsystem of AGORA2 Ewingella americana ATCC 33852, a genome-scale metabolic model of Ewingella americana ATCC 33852, version 2.01. It holds 165 reactions and 102 genes.

1. Demand for ATP, Cytosolic
   ATP + H2O -> ADP + H+ + phosphate  (cytosol)

2. DNA replication
   -> DNA replication  (cytosol)
   Genes: GEAM_RS16005 and GEAM_RS19145 and unknown genes and GEAM_RS18155 and GEAM_RS18830 and GEAM_RS13455 and GEAM_RS15900 and GEAM_RS16280 and GEAM_RS15875 and GEAM_RS10995 and GEAM_RS18145 and unknown gene and GEAM_RS09740 and GEAM_RS14495 and unknown genes and GEAM_RS03605 and GEAM_RS11845 and (GEAM_RS12830 or GEAM_RS18160) and unknown gene and GEAM_RS12585

3. Protein biosynthesis
   -> Protein biosynthesis  (cytosol)
   Genes: GEAM_RS10075 and GEAM_RS19595 and GEAM_RS16655 and GEAM_RS02180 and (GEAM_RS13495 or GEAM_RS18835) and GEAM_RS14475 and GEAM_RS16640 and GEAM_RS09140 and GEAM_RS00435 and GEAM_RS00505 and GEAM_RS19605 and GEAM_RS16665 and GEAM_RS16000 and GEAM_RS16670 and GEAM_RS15005 and GEAM_RS12545 and GEAM_RS16710 and GEAM_RS20210 and GEAM_RS00430 and GEAM_RS11045 and GEAM_RS20110 and GEAM_RS16760 and GEAM_RS16700 and unknown gene and GEAM_RS18585 and GEAM_RS16730 and GEAM_RS10410 and GEAM_RS03615 and GEAM_RS16715 and GEAM_RS10415 and GEAM_RS16705 and GEAM_RS20105 and GEAM_RS10405 and GEAM_RS16685 and GEAM_RS19600 and GEAM_RS16680 and GEAM_RS05260 and GEAM_RS19980 and GEAM_RS16765 and GEAM_RS16645 and GEAM_RS18025 and GEAM_RS19975 and GEAM_RS18590 and GEAM_RS10420 and GEAM_RS02105 and GEAM_RS16620 and GEAM_RS18165 and GEAM_RS16600 and GEAM_RS05075 and GEAM_RS14570 and GEAM_RS18020 and (GEAM_RS22775 or GEAM_RS16625) and GEAM_RS17025 and GEAM_RS16725 and GEAM_RS16610 and GEAM_RS01110 and GEAM_RS10430 and GEAM_RS03250 and GEAM_RS01100 and GEAM_RS16720 and unknown gene and GEAM_RS16675 and GEAM_RS13270 and GEAM_RS16615 and GEAM_RS16695 and GEAM_RS16660 and GEAM_RS06835 and GEAM_RS16650 and GEAM_RS16690 and GEAM_RS19985 and GEAM_RS09080 and GEAM_RS16635 and GEAM_RS02165 and GEAM_RS16735 and GEAM_RS16565 and unknown genes

4. RNA transcription
   -> RNA transcription  (cytosol)
   Genes: GEAM_RS12220 and GEAM_RS02175 and GEAM_RS16605 and unknown gene and GEAM_RS19615 and GEAM_RS14075 and unknown gene and GEAM_RS15975 and GEAM_RS19610 and GEAM_RS18170 and GEAM_RS20190 and GEAM_RS16010 and unknown gene

Boundary reactions, cytosol, leaves the system: 2-(Hydroxymethyl)phenol; 4-Hydroxy-benzyl alcohol; 5-deoxyribose; Hydroquinone.

Boundary reactions, cytosol, both ways: 4,5-dihydroxy-2,3-pentanedione; Produced biomass; Peptidoglycan polymer (n-1 subunits).

Boundary reactions, extracellular space, both ways: meso-2,6-Diaminoheptanedioate; 2-Dehydro-3-deoxy-D-gluconate; L-cysteate(1-); Acetate; Acetaldehyde; N-acetyl-D-glucosamine; (R)-Acetoin; Adenosine; Adenosylcobalamin; 2-Oxoglutarate; D-alanine; L-alanyl-L-aspartate; L-alanyl-L-glutamine; L-alanyl-L-glutamate; L-alanylglycine; L-alanyl-L-histidine; L-alanyl-L-leucine; L-alanyl-L-threonine; Allantoin; L-arabinose; Arbutin; L-arginine; arsenite; arsenate; L-aspartate; butanesulfonate; calcium(2+); Cob(I)alamin; Cob(II)alamin; Cadmium; cellobiose; L-cysteinylglycine; Choline; Citrate; Chloride; Carbon dioxide; Co2+; cytosine; Cu2+; Cytidine; 2-deoxyadenosine; Deoxycytidine; laurate; Deoxyguanosine; Deoxyinosine; 2-deoxy-D-ribose; Deoxyuridine; Ethanolamine; ethanesulfonate; Ethanol; Fe2+; Fe3+; Ferrichrome; Formate; D-Fructose; Fumarate; D-Galactose; D-Galactonate; galactitol; D-Galacturonate; D-Glucosamine; glycolaldehyde; D-glucose; D-gluconate; D-glucuronate; L-glutamine; L-glutamate; Glycine; Glycyl-L-asparagine; Glycyl-L-aspartate; glycine betaine; Glycerol; Glycerol 3-phosphate; Gly-Cys; Glycyl-L-glutamine; Glycyl-L-glutamate; Glycylleucine; Glycyl-L-methionine; Glycylphenylalanine; Glycylproline; Glycyl-L-tyrosine; proton; Water; Hexadecanoate (n-C16:0); hexanesulfonate; Hg2+; L-histidine; Hypoxanthine; L-isoleucine; Inosine; Isethionic acid; potassium; D-lactate; Lactose; L-leucine; L-lysine; L-malate; Maltose; Maltohexaose; maltotriose; D-Mannose; D-Methionine; L-methionine; L-methionyl-L-alanine; L-methionine-R-sulfoxide; L-Methionine Sulfoxide; magnesium; Mn2+; D-Mannitol; 3-(n-Morpholino)Propanesulfonic Acid; methanesulfonate; Sodium; Ammonium; NMN; Nitrite; Nitrate; O2; octadecanoate (n-C18:0); Ornithine; oxalate(2-); Lead; L-phenylalanine; Protoheme; hydrogenphosphate; (R)-Pantothenate; Diphosphate; Phenylpropanoate; L-proline; Putrescine; D-ribose; Salicin; D-glucitol; D-serine; L-serine; Siroheme; sulfate; Spermidine; Succinate; Sucrose; sulfoacetate; Taurine; Thiamin; Thymidine; Trehalose; L-tryptophan; thiosulfate(2-); tetradecanoate (n-C14:0); L-tyrosine; uracil; Uridine.

Boundary reactions, extracellular space, both ways: L-valine; Xanthine; aldehydo-D-xylose; Zinc.

Genes: GEAM_RS16005, GEAM_RS19145, GEAM_RS18155, GEAM_RS18830, GEAM_RS13455, GEAM_RS15900, GEAM_RS16280, GEAM_RS15875, GEAM_RS10995, GEAM_RS18145, GEAM_RS09740, GEAM_RS14495, GEAM_RS03605, GEAM_RS11845, GEAM_RS12830, GEAM_RS18160, GEAM_RS12585, GEAM_RS10075, GEAM_RS19595, GEAM_RS16655, GEAM_RS02180, GEAM_RS13495, GEAM_RS18835, GEAM_RS14475, GEAM_RS16640, GEAM_RS09140, GEAM_RS00435, GEAM_RS00505, GEAM_RS19605, GEAM_RS16665, GEAM_RS16000, GEAM_RS16670, GEAM_RS15005, GEAM_RS12545, GEAM_RS16710, GEAM_RS20210, GEAM_RS00430, GEAM_RS11045, GEAM_RS20110, GEAM_RS16760, GEAM_RS16700, GEAM_RS18585, GEAM_RS16730, GEAM_RS10410, GEAM_RS03615, GEAM_RS16715, GEAM_RS10415, GEAM_RS16705, GEAM_RS20105, GEAM_RS10405, GEAM_RS16685, GEAM_RS19600, GEAM_RS16680, GEAM_RS05260, GEAM_RS19980, GEAM_RS16765, GEAM_RS16645, GEAM_RS18025, GEAM_RS19975, GEAM_RS18590, GEAM_RS10420, GEAM_RS02105, GEAM_RS16620, GEAM_RS18165, GEAM_RS16600, GEAM_RS05075, GEAM_RS14570, GEAM_RS18020, GEAM_RS22775, GEAM_RS16625, GEAM_RS17025, GEAM_RS16725, GEAM_RS16610, GEAM_RS01110, GEAM_RS10430, GEAM_RS03250, GEAM_RS01100, GEAM_RS16720, GEAM_RS16675, GEAM_RS13270, GEAM_RS16615, GEAM_RS16695, GEAM_RS16660, GEAM_RS06835, GEAM_RS16650, GEAM_RS16690, GEAM_RS19985, GEAM_RS09080, GEAM_RS16635, GEAM_RS02165, GEAM_RS16735, GEAM_RS16565, GEAM_RS12220, GEAM_RS02175, GEAM_RS16605, GEAM_RS19615, GEAM_RS14075, GEAM_RS15975, GEAM_RS19610, GEAM_RS18170, GEAM_RS20190, GEAM_RS16010